L-aspartate degradation II (aerobic) in an organism or community that the file does not name
Subsystem of BC (cumbof/muODE), a genome-scale metabolic model of an organism or community that the file does not name. It holds 4 reactions and 4 genes.

1. L-Glutamate:ammonia ligase (ADP-forming) (rxn00187_c0), EC 6.3.1.2
   ATP + L-Glutamate + NH3 → H+ + ADP + Phosphate + L-Glutamine  (cytosol)
   Genes: CP022412_2_1566 or CP022412_2_2824

2. L-Aspartate ammonia-lyase (rxn00347_c0), EC 4.3.1.1
   L-Aspartate → NH3 + Fumarate  (cytosol)
   Genes: CP022412_2_2977 or CP022412_2_377

3. glutamine synthetase, putative (rxn31278_c0), EC 6.3.1.2
   ATP + NH3 + Undecaprenyl-diphospho-N-acetylmuramoyl-(N-acetylglucosamine)-L-alanyl-D-glutamyl-L-lysyl-D-alanyl-D-alanine → H+ + ADP + Phosphate + Undecaprenyl-diphospho-N-acetylmuramoyl-(N-acetylglucosamine)-L-alanyl-D-glutaminyl-L-lysyl-D-alanyl-D-alanine  (cytosol)
   Genes: CP022412_2_1566 or CP022412_2_2824

4. glutamine synthetase, putative (rxn31279_c0), EC 6.3.1.2
   ATP + NH3 + Undecaprenyl-diphospho-N-acetylmuramoyl--N-acetylglucosamine-L-ala-D-glu-meso-2-6-diaminopimeloyl-D-ala-D-ala → H+ + ADP + Phosphate + Undecaprenyl-diphospho-N-acetylmuramoyl-(N-acetylglucosamine)-L-alanyl-D-glutaminyl-meso-2,6-diaminopimeloyl-D-alanyl-D-alanine  (cytosol)
   Genes: CP022412_2_1566 or CP022412_2_2824

Genes: CP022412_2_1566, CP022412_2_2824, CP022412_2_2977, CP022412_2_377